525381.4 (emmamglass/PATHGENN): Valine, leucine and isoleucine biosynthesis
Organism: Streptococcus pneumoniae TCH8431/19A
17 reactions and 10 genes.
The model file names no subsystems; reactions are grouped by the subsystem or pathway that their identifiers have in BiGG, VMH, KEGG or MetaCyc, so a group may be only a fragment of its pathway.
Gene identifiers with a prefix, such as snt:SPT_0973, appear to be sequence matches in KEGG and can belong to other species.

reaction | equation | compartment | EC | gene rule | PMID
rxn33015_c: Isopropylmalate Isomerase | 3-Isopropylmalate <-> 2-Isopropylmaleate + H2O | cytosol | 4.2.1.33 | snt:SPT_0973 | -
rxn27543_c: Isopropylmalate Isomerase | 2-Isopropylmalate <-> H2O + 2-Isopropylmaleate | cytosol | 4.2.1.33 | snt:SPT_0973 | -
rxn32196_c: (R)-2-Methylmalate Hydro-Lyase | D-Citramalate <-> H2O + Citraconate | cytosol | 4.2.1.35 | snt:SPT_0973 | -
rxn33387_c: 2-methylmaleate hydratase | Citraconate + H2O <-> D-erythro-3-Methylmalate | cytosol | - | snt:SPT_0973 | -
rxn32091_c: (2R,3S)-3-methylmalate:NAD+ oxidoreductase | NAD + D-erythro-3-Methylmalate -> NADH + CO2 + 2-Oxobutyrate | cytosol | 1.1.1.85 | snt:SPT_0971 | -
rxn27667_c: Acetolactate Synthase | Pyruvate + H+ + 2-Oxobutyrate <-> CO2 + 2-Aceto-2-hydroxybutanoate | cytosol | 2.2.1.6 | spn:SP_0446 or spn:SP_0445 | -
rxn32798_c: (S)-2-Aceto-2-hydroxybutanoate:NADP+ oxidoreductase (isomerizing) | 2-Aceto-2-hydroxybutanoate <-> (R)-3-Hydroxy-3-methyl-2-oxopentanoate | cytosol | 1.1.1.86, 5.4.99.3 | spd:SPD_0406 | -
rxn31982_c: (R)-2,3-Dihydroxy-3-methylpentanoate:NADP+ oxidoreductase | NADP + 2,3-Dihydroxy-3-methylvalerate <-> NADPH + H+ + (R)-3-Hydroxy-3-methyl-2-oxopentanoate | cytosol | 1.1.1.86 | spd:SPD_0406 | -
rxn30334_c: (S)-2-acetolactate pyruvate-lyase (carboxylating) | 2 Pyruvate + H+ -> CO2 + (2S)-2-hydroxy-2-methyl-3-oxobutanoate | cytosol | 2.2.1.6, 4.1.3.18 | spn:SP_0446 or spn:SP_0445 | -
rxn35351_c: (R)-2,3-Dihydroxy-3-methylbutanoate:NADP+ oxidoreductase (isomerizing) | NADPH + H+ + (2S)-2-hydroxy-2-methyl-3-oxobutanoate <-> NADP + (2R)-2,3-dihydroxy-3-methylbutanoate | cytosol | 1.1.1.86 | spd:SPD_0406 | -
rxn35527_c: (R)-2,3-Dihydroxy-3-methylbutanoate hydro-lyase | (2R)-2,3-dihydroxy-3-methylbutanoate -> H2O + 3-Methyl-2-oxobutanoate | cytosol | 4.2.1.9 | spn:SP_2126 | -
rxn30151_c: 2-Isopropylmalate Synthase | 3-Methyl-2-oxobutanoate + H2O + Acetyl-CoA -> 2-Isopropylmalate + CoA + H+ | cytosol | 2.3.3.13, 4.1.3.12 | spn:SP_1258 or snu:SPNA45_00924 or acel:acsn021_37080 | -
rxn29946_c: Valine--Pyruvate Aminotransferase | Pyruvate + L-Valine <-> L-Alanine + 3-Methyl-2-oxobutanoate | cytosol | 2.6.1.66 | snt:SPT_1974 | -
rxn32500_c: (S)-2-Acetolactate methylmutase | (2S)-2-hydroxy-2-methyl-3-oxobutanoate <-> 2-Oxo-3-hydroxyisovalerate | cytosol | 1.1.1.86, 5.4.99.3 | spd:SPD_0406 | -
rxn31783_c: (R)-2,3-Dihydroxy-3-methylbutanoate:NADP+ oxidoreductase | NADP + 2,3-Dihydroxy-isovalerate <-> NADPH + H+ + 2-Oxo-3-hydroxyisovalerate | cytosol | 1.1.1.86 | spd:SPD_0406 | -
rxn37956_c: (2R,3S)-3-isopropylmalate:NAD+ oxidoreductase | NAD + 3-Isopropylmalate <-> 2-isopropyl-3-oxosuccinate + NADH + H+ | cytosol | 1.1.1.85 | snt:SPT_0971 | -
rxn27818_c: Dihydroxy-Acid Dehydratase | 2,3-Dihydroxy-3-methylvalerate -> H2O + 3MOP | cytosol | 4.2.1.9 | spn:SP_2126 | -